Pyrimidine synthesis in Lachnoclostridium nov ERR2230151
Subsystem of AGORA2 Lachnoclostridium nov ERR2230151, a genome-scale metabolic model of Lachnoclostridium nov ERR2230151, version 2.01. It holds 12 reactions and 18 genes.
Reactions are grouped by the subsystem they have in other AGORA2 strains.

- 2 ATP + L-glutamine + Water + Bicarbonate => 2 ADP + Carbamoyl phosphate + L-glutamate + 2 proton + hydrogenphosphate in the cytoplasm. Carbamoyl-Phosphate Synthase (Glutamine-Hydrolysing) (EC 6.3.5.5), encoded by (ERR2230151.contigs.RAST.CDS.3981 or ERR2230151.contigs.RAST.CDS.1598) and ERR2230151.contigs.RAST.CDS.3980.
- L-aspartate + Carbamoyl phosphate => N-Carbamoyl-L-aspartate + proton + hydrogenphosphate in the cytoplasm. aspartate carbamoyltransferase (EC 2.1.3.2), encoded by ERR2230151.contigs.RAST.CDS.4100 or ERR2230151.contigs.RAST.CDS.4101.
- (S)-dihydroorotate + Water <=> N-Carbamoyl-L-aspartate + proton in the cytoplasm. Dihydroorotase (EC 3.5.2.3), encoded by ERR2230151.contigs.RAST.CDS.265.
- ATP + L-glutamine + Water + UTP => ADP + CTP + L-glutamate + 2 proton + hydrogenphosphate in the cytoplasm. CTP Synthase (Glutamine) (EC 6.3.4.2), encoded by ERR2230151.contigs.RAST.CDS.3730.
- (S)-dihydroorotate + Ubiquinone-8 => Orotate + Ubiquinol-8 in the cytoplasm. dihydoorotic acid dehydrogenase (quinone8) (EC 1.3.5.2), encoded by ERR2230151.contigs.RAST.CDS.2275 and ERR2230151.contigs.RAST.CDS.2274.
- Orotate + 5-Phospho-alpha-D-ribose 1-diphosphate => Orotidine 5-phosphate + Diphosphate in the cytoplasm. Orotidine-5-phosphate pyrophosphate phosphoribosyltransferase (EC 2.4.2.10), encoded by ERR2230151.contigs.RAST.CDS.2253.
- proton + Orotidine 5-phosphate => Carbon dioxide + UMP in the cytoplasm. Orotidine-5-Phosphate Decarboxylase (EC 4.1.1.23), encoded by ERR2230151.contigs.RAST.CDS.2276.
- (S)-dihydroorotate + Menaquinone 8 => Menaquinol 8 + Orotate in the cytoplasm. dihydroorotic acid (menaquinone-8) (EC 1.3.5.2), encoded by ERR2230151.contigs.RAST.CDS.2275 and ERR2230151.contigs.RAST.CDS.2274.
- ATP + Uridine => ADP + proton + UMP in the cytoplasm. Uridine Kinase (ATP:Uridine) (EC 2.7.1.213, 2.7.1.48), encoded by ERR2230151.contigs.RAST.CDS.355.
- GTP + Uridine => GDP + proton + UMP in the cytoplasm. uridine kinase (GTP:Uridine) (EC 2.7.1.48), encoded by ERR2230151.contigs.RAST.CDS.355.
- ITP(3-) + Uridine => proton + IDP(3-) + UMP in the cytoplasm. uridine kinase (ITP:Uridine) (EC 2.7.1.48), encoded by ERR2230151.contigs.RAST.CDS.355.
- alpha-D-Ribose 5-phosphate + uracil <=> Water + Pseudouridine 5-phosphate in the cytoplasm. yUMP synthetase (EC 4.2.1.70), encoded by ((ERR2230151.contigs.RAST.CDS.3031 or ERR2230151.contigs.RAST.CDS.1990) and ERR2230151.contigs.RAST.CDS.3721) or unknown genes and ERR2230151.contigs.RAST.CDS.316 and ERR2230151.contigs.RAST.CDS.463 and ERR2230151.contigs.RAST.CDS.312 and unknown gene).